One subsystem of AGORA2 Enterococcus faecalis MMH594, a genome-scale metabolic model of Enterococcus faecalis MMH594, version 2.01: 20 reactions and 22 genes.

reaction | equation | compartment | EC | gene rule | PMID
ATP:2-deoxy-5-hydroxymethylcytidine-5-diphosphate phosphotransferase | 2-Deoxy-5-hydroxymethylcytidine-5-diphosphate + ATP <-> 2-Deoxy-5-hydroxymethylcytidine-5-triphosphate + ADP | cytosol | - | WP_002381321.1 | -
Cytosine Deaminase | cytosine + H2O + H+ -> Ammonium + uracil | cytosol | 3.5.4.1 | EFMMH594_RS00700 or EFMMH594_RS00695 or EFMMH594_RS07460 or EFMMH594_RS07395 | -
Pyrimidine-Nucleoside Phosphorylase (Uracil) | phosphate + Uridine <-> alpha-D-Ribose 1-phosphate + uracil | cytosol | 2.4.2.2, 2.4.2.3 | WP_002356165.1 or EFMMH594_RS02915 | -
pyrimidine nucleoside phosphorylase cytosine | cytosine + alpha-D-Ribose 1-phosphate <-> Cytidine + phosphate | cytosol | 2.4.2.2 | EFMMH594_RS02915 or WP_002356165.1 | -
Cytidine Deaminase | Cytidine + H2O + H+ -> Ammonium + Uridine | cytosol | 3.5.4.5 | (EFMMH594_RS02925 or WP_002356167.1) or EFMMH594_RS05315 | -
dCMP deaminase irreversible | dCMP + H2O + H+ -> dUMP + Ammonium | cytosol | - | EFMMH594_RS10140 | -
5-Nucleotidase (dUMP) | dUMP + H2O -> Deoxyuridine + phosphate | cytosol | 3.1.3.5, 3.1.3.89 | WP_002399507.1 or EFMMH594_RS02270 | -
dCTP aminohydrolase (dUMP-forming) | dCTP + 2 H2O -> dUMP + Ammonium + Diphosphate | cytosol | - | WP_002356167.1 or EFMMH594_RS02925 | -
NAD dependent dihydoorotic acid dehydrogenase | (S)-dihydroorotate + NAD+ -> H+ + NADH + Orotate | cytosol | - | 1158653.5.1653_11.peg or 1158653.5.1654_10.peg | -
Dihydropyrimidinase (5, 6-Dihydrouracil) | 5,6-dihydrouracil + H2O -> N-carbamoyl-beta-alaninate + H+ | cytosol | 3.5.2.2 | EFMMH594_RS00160 or WP_002387141.1 | -
DUTP Diphosphatase | dUTP + H2O -> dUMP + H+ + Diphosphate | cytosol | 3.6.1.-, 3.6.1.23, 3.6.1.9 | EFMMH594_RS02375 or (EFMMH594_RS15850 or WP_010706548.1) | -
5-Methylcytosine aminohydrolase | 5-Methylcytosine + H2O + H+ -> Ammonium + Thymine | cytosol | 3.5.4.1 | EFMMH594_RS07395 or EFMMH594_RS07460 or EFMMH594_RS00700 or EFMMH594_RS00695 | -
5, 6-Dihydrothymine:NAD+ Oxidoreductase | H+ + NADH + Thymine -> 5,6-dihydrothymine + NAD+ | cytosol | 1.3.1.1 | EFMMH594_RS04900 or WP_002382322.1 | -
Dihydropyrimidinase (Dihydrothymine) | 5,6-dihydrothymine + H2O -> 3-Ureidoisobutyrate + H+ | cytosol | 3.5.2.2 | EFMMH594_RS00160 or WP_002387141.1 | -
5-Nucleotidase (UMP) | H2O + UMP -> phosphate + Uridine | cytosol | 3.1.3.5 | EFMMH594_RS02270 or WP_002399507.1 | -
5-Nucleotidase (dCMP) | dCMP + H2O -> Deoxycytidine + phosphate | cytosol | 3.1.3.5, 3.1.3.89 | WP_002399507.1 or EFMMH594_RS02270 | -
Deoxycytidine Deaminase | Deoxycytidine + H2O + H+ -> Deoxyuridine + Ammonium | cytosol | 3.5.4.5 | (WP_002356167.1 or EFMMH594_RS02925) or EFMMH594_RS05315 | -
5-Nucleotidase (CMP) | CMP + H2O -> Cytidine + phosphate | cytosol | 3.1.3.5, 3.1.3.91 | WP_002399507.1 or EFMMH594_RS02270 | -
5-Nucleotidase (dTMP) | dTMP + H2O -> phosphate + Thymidine | cytosol | 3.1.3.35, 3.1.3.5, 3.1.3.89 | EFMMH594_RS02270 or WP_002399507.1 | -
5, 6-Dihydrouracil:NAD+ Oxidoreductase | 5,6-dihydrouracil + NAD+ -> H+ + NADH + uracil | cytosol | 1.3.1.1 | WP_002382322.1 or EFMMH594_RS04900 | -

Genes: WP_002381321.1, EFMMH594_RS00700, EFMMH594_RS00695, EFMMH594_RS07460, EFMMH594_RS07395, EFMMH594_RS02925, WP_002356167.1, EFMMH594_RS05315, EFMMH594_RS10140, 1158653.5.1653_11.peg, 1158653.5.1654_10.peg, EFMMH594_RS00160, WP_002387141.1, EFMMH594_RS02375, EFMMH594_RS15850, WP_010706548.1, WP_002399507.1, EFMMH594_RS02270, EFMMH594_RS02915, WP_002356165.1, WP_002382322.1, EFMMH594_RS04900

Subsystem: Pyrimidine catabolism